Ubiquinone and other terpenoid-quinone biosynthesis in Chlamydia psittaci
Subsystem of 83554.74 (emmamglass/PATHGENN), a genome-scale metabolic model of Chlamydia psittaci. It holds 10 reactions and 10 genes.
The model file names no subsystems; reactions are grouped by the subsystem or pathway that their identifiers have in BiGG, VMH, KEGG or MetaCyc, so a group may be only a fragment of its pathway.
Identifiers like chp:CPSIT_0006 are KEGG genes, often of other species, which seem to stand in for this genome's matching genes.

reaction | equation | compartment | EC | gene rule | PMID
rxn37937_c: Tyrosine Transaminase | L-Tyrosine + 2-Oxoglutarate <-> p-hydroxyphenylpyruvate + L-Glutamate | cytosol | 2.6.1.1, 2.6.1.5, 2.6.1.57 | chp:CPSIT_0006 or mdv:C5Q96_00430 | -
rxn15754_c: R08588 | Dehypoxanthine futalosine -> Cyclic de-hypoxanthine futalosine + 2 H+ | cytosol | 1.21.-.- | chp:CPSIT_0903 or nis:NIS_1358 or llu:AKJ09_06556 | -
rxn03893_c: All-Trans-Octaprenyl-Diphosphate:4-Hydroxybenzoate 3-Octaprenyltransferase | 4-Hydroxybenzoate + Farnesylfarnesylgeraniol -> 3-Octaprenyl-4-hydroxybenzoate + PPi + H+ | cytosol | 2.5.1.-, 2.5.1.39 | vbs:EGM51_09630 or chp:CPSIT_0558 | -
rxn11643_c: Polyisopentenylpyrolinate:4-hydroxybenzoate nonaprenyltransferase | Polyprenyl diphosphate + 4-Hydroxybenzoate <-> 4-Hydroxy-3-polyprenylbenzoate + PPi + H+ | cytosol | 2.5.1.-, 2.5.1.39 | vbs:EGM51_09630 or chp:CPSIT_0558 | -
rxn33766_c: 4-hydroxy-3-polyprenylbenzoate carboxy-lyase | 2-Polyprenylphenol + CO2 <-> H+ + 4-Hydroxy-3-polyprenylbenzoate | cytosol | 4.1.1.- | chp:CPSIT_0559 | -
rxn15783_c: R08774 | 2-Polyprenyl-6-methoxy-1,4-benzoquinone + S-Adenosyl-L-methionine <-> 2-Polyprenyl-3-methyl-6-methoxy-1,4-benzoquinone + S-Adenosyl-homocysteine + H+ | cytosol | 2.1.1.201 | chb:G5O_0259 or cki:Calkr_2324 | -
rxn06831_c: S-Adenosyl-L-Methione:Demethylmenaquinone Methyltransferase | 2dmmq7 + S-Adenosyl-L-methionine <-> mql7 + S-Adenosyl-homocysteine + H+ | cytosol | 2.1.1.163 | chb:G5O_0259 or cki:Calkr_2324 | -
rxn16584_c: S-adenosyl-L-methione:demethylmenaquinol methyltransferase | Demethylmenaquinol + S-Adenosyl-L-methionine <-> Menaquinol + S-Adenosyl-homocysteine + H+ | cytosol | 2.1.1.163 | chb:G5O_0259 or cki:Calkr_2324 | -
rxn03397_c | 2-Octaprenyl-6-methoxy-1,4-benzoquinone + S-Adenosyl-L-methionine -> 2-Octaprenyl-3-methyl-6-methoxy-1,4-benzoquinone + S-Adenosyl-homocysteine + H+ | cytosol | 2.1.1.201 | chb:G5O_0259 or cki:Calkr_2324 | -
rxn04674_c: rxn04674 | Demethylphylloquinone + S-Adenosyl-L-methionine -> Vitamin K1 + S-Adenosyl-homocysteine + H+ | cytosol | 2.1.1.163 | chb:G5O_0259 or cki:Calkr_2324 | -

Genes: chp:CPSIT_0006, mdv:C5Q96_00430, chp:CPSIT_0903, nis:NIS_1358, llu:AKJ09_06556, vbs:EGM51_09630, chp:CPSIT_0558, chp:CPSIT_0559, chb:G5O_0259, cki:Calkr_2324